One subsystem of KBase model GCF_000226315.1, a genome-scale metabolic model of Micavibrio aeruginosavorus ARL-13: 17 reactions and 17 genes.
The model file names no subsystems; reactions are grouped by the subsystem or pathway that their identifiers have in BiGG, VMH, KEGG or MetaCyc, so a group may be only a fragment of its pathway.

- ATP + Pyruvate <-> ADP + Phosphoenolpyruvate + H+ in the cytosol. ATP:pyruvate 2-O-phosphotransferase (EC 2.7.1.40), encoded by MICA_RS11230.
- 2-Phospho-D-glycerate <-> H2O + Phosphoenolpyruvate in the cytosol. 2-phospho-D-glycerate hydro-lyase (phosphoenolpyruvate-forming) (EC 4.2.1.11), encoded by MICA_RS06175.
- ATP + beta-D-Glucose <-> ADP + H+ + beta-D-Glucose 6-phosphate in the cytosol. ATP:beta-D-glucose 6-phosphotransferase (EC 2.7.1.1, 2.7.1.2), encoded by MICA_RS02805 and MICA_RS10395.
- beta-D-Glucose 6-phosphate <-> D-fructose-6-phosphate in the cytosol. beta-D-Glucose 6-phosphate ketol-isomerase (EC 5.3.1.9), encoded by MICA_RS09985.
- D-glucose-6-phosphate <-> beta-D-Glucose 6-phosphate in the cytosol. alpha-D-Glucose 6-phosphate ketol-isomerase (EC 5.1.3.15, 5.3.1.9), encoded by MICA_RS09985.
- 2-Phospho-D-glycerate <-> 3-Phosphoglycerate in the cytosol. 2-Phospho-D-glycerate 2,3-phosphomutase (EC 5.4.2.1, 5.4.2.11, 5.4.2.12), encoded by MICA_RS03430 and MICA_RS05195.
- ATP + 3-Phosphoglycerate <-> ADP + 1,3-Bisphospho-D-glycerate in the cytosol. ATP:3-phospho-D-glycerate 1-phosphotransferase (EC 2.7.2.3), encoded by MICA_RS07065.
- NAD + Phosphate + Glyceraldehyde3-phosphate <-> NADH + H+ + 1,3-Bisphospho-D-glycerate in the cytosol. D-Glyceraldehyde-3-phosphate:NAD+ oxidoreductase(phosphorylating) (EC 1.2.1.12, 1.2.1.59), encoded by MICA_RS05490.
- NADPH + H+ + 1,3-Bisphospho-D-glycerate -> NADP + Phosphate + Glyceraldehyde3-phosphate in the cytosol. D-Glyceraldehyde-3-phosphate:NADP+ oxidoreductase(phosphorylating) (EC 1.2.1.13, 1.2.1.59), encoded by MICA_RS05490.
- Glyceraldehyde3-phosphate <-> Glycerone-phosphate in the cytosol. D-glyceraldehyde-3-phosphate aldose-ketose-isomerase (EC 5.3.1.1), encoded by MICA_RS06210.
- NAD + Ethanol <-> NADH + H+ + Acetaldehyde in the cytosol. Ethanol:NAD+ oxidoreductase (EC 1.1.1.1, 1.1.1.71), encoded by MICA_RS10455.
- H2O + NAD + Acetaldehyde -> NADH + Acetate + 2 H+ in the cytosol. Acetaldehyde:NAD+ oxidoreductase (EC 1.2.1.3, 1.2.1.5), encoded by MICA_RS06970.
- ATP + CoA + Acetate <-> PPi + AMP + Acetyl-CoA + H+ in the cytosol. Acetate:CoA ligase (AMP-forming) (EC 6.2.1.1), encoded by MICA_RS01955.
- Acetyl-CoA + Dihydrolipoamide <-> CoA + S-Acetyldihydrolipoamide in the cytosol. acetyl-CoA:enzyme N6-(dihydrolipoyl)lysine S-acetyltransferase (EC 2.3.1.12), encoded by MICA_RS06145.
- Lipoamide + 2-Hydroxyethyl-ThPP <-> TPP + S-Acetyldihydrolipoamide in the cytosol. 2-(alpha-Hydroxyethyl)thiamine diphosphate:lipoamide (EC 1.2.4.1), encoded by MICA_RS06155 and MICA_RS06160 and MICA_RS06150.
- Pyruvate + TPP + H+ -> CO2 + 2-Hydroxyethyl-ThPP in the cytosol. pyruvate:thiamin diphosphate acetaldehydetransferase (decarboxylating) (EC 1.2.4.1, 2.2.1.6, 4.1.1.1), encoded by MICA_RS06155 and MICA_RS06160 and MICA_RS06150.
- D-glucose-6-phosphate -> Glucose-1-phosphate in the cytosol. alpha-D-Glucose 1-phosphate 1,6-phosphomutase (EC 5.4.2.2, 5.4.2.5), no gene assigned.

Subsystem: Glycolysis / Gluconeogenesis